195.2559 (emmamglass/ProbioticsAndWomensHealth): Sulfur metabolism
Organism: Campylobacter coli
8 reactions and 9 genes.
The model file names no subsystems; reactions are grouped by the subsystem or pathway that their identifiers have in BiGG, VMH, KEGG or MetaCyc, so a group may be only a fragment of its pathway.
Identifiers like arh:AHiyo8_35660 are KEGG genes, often of other species, which seem to stand in for this genome's matching genes.

1. alkanesulfonate, reduced-FMN:oxygen oxidoreductase, EC 1.14.14.5
   Alkanesulfonate + O2 + FMNH2 ⇌ FMN + Sulfite + RCHO + H2O  (cytosol)
   Genes: arh:AHiyo8_35660

2. Sulfite Reductase (Ferredoxin), EC 1.8.7.1
   6 H+ + Sulfite + 6 Reducedferredoxin ⇌ 3 H2O + H2S + 6 Oxidizedferredoxin  (cytosol)
   Genes: stq:Spith_1681

3. hydrogen-sulfide:flavocytochrome c oxidoreductase, EC 1.8.2.3
   2 Cytochrome c3+ + H2S ⇌ S + 2 Cytochrome c2+ + H+  (cytosol)
   Genes: hcb:HCBAA847_1727

4. Sulfite oxidase, EC 1.8.3.1
   H2O + O2 + Sulfite → H2O2 + Sulfate + H+  (cytosol)
   Genes: pter:C2L65_44215

5. 3'-Phospho-5'-Adenylyl Sulfate 3'-Phosphohydrolase, EC 3.1.3.7
   H2O + 3-phosphoadenylylsulfate → Phosphate + APS  (cytosol)
   Genes: bcp:BLBCPU_438 or ccq:N149_1633 or ccy:YSS_07690

6. Amp,Sulfite:Acceptor Oxidoreductase (Adenosine-5'-Phosphosulfate-Forming), EC 1.8.99.2
   APS + FADH2 → FAD + AMP + H+ + Sulfite  (cytosol)
   Genes: amt:Amet_3494

7. dimethyl sulfide:menaquinone oxidoreductase, EC 1.8.5.3
   Methyl sulfide + H2O + mql7 ⇌ DMSO + Menaquinol  (cytosol)
   Genes: loki:Lokiarch_16140

8. L-Homocysteine Hydrogen-Sulfide-Lyase (Deaminating; 2-Oxobutanoate-Forming), EC 4.4.1.2
   H2O + Homocysteine → NH3 + H+ + 2-Oxobutyrate + H2S  (cytosol)

Genes: arh:AHiyo8_35660, hcb:HCBAA847_1727, stq:Spith_1681, bcp:BLBCPU_438, ccq:N149_1633, ccy:YSS_07690, pter:C2L65_44215, loki:Lokiarch_16140, amt:Amet_3494